Folate metabolism in Cetobacterium somerae ATCC BAA-47401
Subsystem of AGORA 1.03 Cetobacterium somerae ATCC BAA-47401, a genome-scale metabolic model of Cetobacterium somerae ATCC BAA-47401. It holds 23 reactions and 14 genes.

1. alkaline phosphatase (Dihydroneopterin) (AKP1), EC 3.1.3.1
   7,8-dihydroneopterin 3-triphosphate(4-) + 3 Water => Dihydroneopterin + 2 proton + 3 hydrogenphosphate  (cytosol)
   Genes: g.209858.CDS.1996

2. dihydroneopterin aldolase (DHNPA)
   Dihydroneopterin => 2-Amino-4-hydroxy-6-hydroxymethyl-7,8-dihydropteridine + glycolaldehyde  (cytosol)
   Genes: g.209858.CDS.1204

3. dihydropteroate synthase (DHPS)
   2-Amino-4-hydroxy-6-hydroxymethyl-7,8-dihydropteridine + 4-Aminobenzoate => Dihydropteroate + Water  (cytosol)
   Genes: g.209858.CDS.1078

4. dihydrofolate synthase (DHFS), EC 6.3.2.12, 6.3.2.17
   ATP + Dihydropteroate + L-glutamate(1-) => ADP + 7,8-Dihydrofolate + proton + hydrogenphosphate  (cytosol)
   Genes: g.209858.CDS.69 and g.209858.CDS.69

5. dihydrofolate reductase (DHFOR2)
   7,8-Dihydrofolate + Nicotinamide adenine dinucleotide phosphate <=> Folate + Nicotinamide adenine dinucleotide phosphate - reduced  (cytosol)
   Genes: g.209858.CDS.2610

6. Dihydrofolate Reductase (DHFR), EC 1.5.1.3
   7,8-Dihydrofolate + proton + Nicotinamide adenine dinucleotide phosphate - reduced <=> Nicotinamide adenine dinucleotide phosphate + 5,6,7,8-Tetrahydrofolate  (cytosol)
   Genes: g.209858.CDS.2610

7. TetrahydrofolateL-glutamate gamma-ligase (ADP-forming) (FPGS_tm), EC 6.3.2.17
   ATP + L-glutamate(1-) + 5,6,7,8-Tetrahydrofolate => ADP + proton + hydrogenphosphate + Tetrahydrofolyl-[Glu](2)  (cytosol)
   Genes: g.209858.CDS.69 and g.209858.CDS.69

8. Formate-Tetrahydrofolate Ligase (FTHFL)
   ATP + Formate + 5,6,7,8-Tetrahydrofolate => 10-Formyltetrahydrofolate + ADP + hydrogenphosphate  (cytosol)
   Genes: g.209858.CDS.248

9. Folylpolyglutamate Synthetase (10Fthf) (FPGS7)
   10-Formyltetrahydrofolate + ATP + 4 L-glutamate(1-) => 10-formyltetrahydrofolate-[Glu](5) + ADP + 3 Water + proton + hydrogenphosphate  (cytosol)
   Genes: g.209858.CDS.69 and g.209858.CDS.69

10. Methenyltetrahydrofolate Cyclohydrolase (MTHFC), EC 1.5.1.15, 3.5.4.9
   Water + 5,10-Methenyltetrahydrofolate <=> 10-Formyltetrahydrofolate + proton  (cytosol)
   Genes: g.209858.CDS.248 or (g.209858.CDS.2170 and g.209858.CDS.2170)

11. Glutamate formiminotransferase (EC 2.1.2.5) @ Glutamate formyltransferase (GLUFORT)
   5-Formiminotetrahydrofolate + L-glutamate(1-) <=> N-Formimidoyl-L-glutamate + proton + 5,6,7,8-Tetrahydrofolate  (cytosol)
   Genes: g.209858.CDS.549 or g.209858.CDS.2228

12. Glycine Cleavage System (GLYCL), EC 1.4.4.2, 1.8.1.4, 2.1.2.10
   Glycine + Nicotinamide adenine dinucleotide + 5,6,7,8-Tetrahydrofolate => carbon dioxide + 5,10-Methylenetetrahydrofolate + Nicotinamide adenine dinucleotide - reduced + Ammonium  (cytosol)
   Genes: g.209858.CDS.1371

13. methylenetetrahydrofolate reductase NADPH2 (METFR)
   5-Methyltetrahydrofolate + Nicotinamide adenine dinucleotide phosphate <=> 2 proton + 5,10-Methylenetetrahydrofolate + Nicotinamide adenine dinucleotide phosphate - reduced  (cytosol)
   Genes: g.209858.CDS.1279

14. Methylenetetrahydrofolate Dehydrogenase (NADP) (MTHFD), EC 1.5.1.5
   5,10-Methylenetetrahydrofolate + Nicotinamide adenine dinucleotide phosphate <=> 5,10-Methenyltetrahydrofolate + Nicotinamide adenine dinucleotide phosphate - reduced  (cytosol)
   Genes: g.209858.CDS.2170 and g.209858.CDS.2170

15. aminomethyltransferase (FOMETR)
   5-formyltetrahydrofolate(2-) + proton <=> Water + 5,10-Methenyltetrahydrofolate  (cytosol)
   Genes: g.209858.CDS.1371

16. Formiminotetrahydrofolate Cyclodeaminase (Ec 4.3.1.4) (FORTHFC)
   5-Formiminotetrahydrofolate + 2 proton <=> 5,10-Methenyltetrahydrofolate + Ammonium  (cytosol)
   Genes: g.209858.CDS.709

17. 5-Methyltetrahydrofolate:NAD+ Oxidoreductase / Ec:1.5.1.20 (r0792)
   5-Methyltetrahydrofolate + Nicotinamide adenine dinucleotide <=> 2 proton + 5,10-Methylenetetrahydrofolate + Nicotinamide adenine dinucleotide - reduced  (cytosol)
   Genes: g.209858.CDS.1279

18. 2-amino-4-hydroxy-6-hydroxymethyldihydropteridine diphosphokinase (HPPK)
   2-Amino-4-hydroxy-6-hydroxymethyl-7,8-dihydropteridine + ATP => 2-Amino-4-hydroxy-6-hydroxymethyl-7,8-dihydropteridine diphosphate + AMP + proton  (cytosol)
   Genes: g.209858.CDS.1204

19. dihydropteroate synthase (FOLD3), EC 2.5.1.15
   2-Amino-4-hydroxy-6-hydroxymethyl-7,8-dihydropteridine diphosphate + 4-Aminobenzoate => Dihydropteroate + Diphosphate  (cytosol)
   Genes: g.209858.CDS.1078

20. GTP 7, 8-8, 9-Dihydrolase (r0120), EC 3.5.4.16
   GTP + Water => Formamidopyrimidine nucleoside triphosphate  (cytosol)
   Genes: g.209858.CDS.1439 or g.209858.CDS.1557

21. Formamidopyrimidine Nucleoside Triphosphate 7, 8-8, 9-Dihydrolase (r0775), EC 3.5.4.16
   Formamidopyrimidine nucleoside triphosphate + Water => 2,5-Diaminopyrimidine nucleoside triphosphate + Formate + proton  (cytosol)
   Genes: g.209858.CDS.1439 or g.209858.CDS.1557

22. GTP 7, 8-8, 9-Dihydrolase (r0777), EC 3.5.4.16
   2,5-Diaminopyrimidine nucleoside triphosphate => 2,5-Diamino-6-(5-triphosphoryl-3,4-trihydroxy-2-oxopentyl)- amino-4-oxopyrimidine  (cytosol)
   Genes: g.209858.CDS.1439 or g.209858.CDS.1557

23. 2-Amino-4-Hydroxy-6- (Erythro-1, 2, 3-Trihydroxypropyl) Dihydropteridine Triphosphate 7, 8-8, 9-Dihydrolase (r0708), EC 3.5.4.16
   7,8-dihydroneopterin 3-triphosphate(4-) + Water => 2,5-Diamino-6-(5-triphosphoryl-3,4-trihydroxy-2-oxopentyl)- amino-4-oxopyrimidine  (cytosol)
   Genes: g.209858.CDS.1439 or g.209858.CDS.1557

Genes: g.209858.CDS.1996, g.209858.CDS.2610, g.209858.CDS.69, g.209858.CDS.1204, g.209858.CDS.1078, g.209858.CDS.1371, g.209858.CDS.709, g.209858.CDS.248, g.209858.CDS.549, g.209858.CDS.2228, g.209858.CDS.1279, g.209858.CDS.2170, g.209858.CDS.1439, g.209858.CDS.1557